Abiotrophia defectiva ATCC 49176 (cgj-tang/MAMBO_MCMC_run): Transport
Organism: Abiotrophia defectiva ATCC 49176
56 reactions and 83 genes.
The model file names no subsystems; reactions are grouped by the subsystem or pathway that their identifiers have in BiGG, VMH, KEGG or MetaCyc, so a group may be only a fragment of its pathway.

reaction | equation | compartment | EC | gene rule | PMID
Adenosylcobalamin transport via ABC system | Adenosylcobalamin [extracellular] + ATP [cytosol] + Water [cytosol] → Adenosylcobalamin [cytosol] + ADP [cytosol] + proton [cytosol] + hydrogenphosphate [cytosol] | several | - | (592010.4.peg.2387 [g35] or 592010.4.peg.742 [g36] or 592010.4.peg.162 [g37]) and (592010.4.peg.741 [g38] or 592010.4.peg.2388 [g39]) and (592010.4.peg.2386 [g40] or 592010.4.peg.743 [g41]) | -
L-arabinose transport via ABC system | L-arabinose [extracellular] + ATP [cytosol] + Water [cytosol] → ADP [cytosol] + L-arabinose [cytosol] + proton [cytosol] + hydrogenphosphate [cytosol] | several | 3.6.3.17 | 592010.4.peg.2882 [g76] or ((592010.4.peg.2172 [g77] or 592010.4.peg.2844 [g78] or 592010.4.peg.2322 [g79] or 592010.4.peg.2260 [g80] or 592010.4.peg.2687 [g81]) and (592010.4.peg.2323 [g82] or 592010.4.peg.2171 [g83]) and (592010.4.peg.2890 [g84] or 592010.4.peg.2686 [g85] or 592010.4.peg.2324 [g86] or 592010.4.peg.2170 [g87])) | -
arsenobetaine transport in via proton symport | Arsenobetaine [extracellular] + proton [extracellular] ⇌ Arsenobetaine [cytosol] + proton [cytosol] | several | - | 592010.4.peg.2752 [g90] | -
L-asparagine reversible transport via proton symport | L-asparagine [extracellular] + proton [extracellular] ⇌ L-asparagine [cytosol] + proton [cytosol] | several | - | - | -
Arsenate transport via permease | arsenate [extracellular] ⇌ arsenate [cytosol] | several | - | 592010.4.peg.1567 [g94] | -
L-aspartate reversible transport via proton symport | L-aspartate(1-) [extracellular] + proton [extracellular] ⇌ L-aspartate(1-) [cytosol] + proton [cytosol] | several | - | - | -
Cob(II)alamin transport via ABC system | ATP [cytosol] + Cob(II)alamin [extracellular] + Water [cytosol] → ADP [cytosol] + Cob(II)alamin [cytosol] + proton [cytosol] + hydrogenphosphate [cytosol] | several | - | (592010.4.peg.2387 [g35] or 592010.4.peg.742 [g36] or 592010.4.peg.162 [g37]) and (592010.4.peg.741 [g38] or 592010.4.peg.2388 [g39]) and (592010.4.peg.2386 [g40] or 592010.4.peg.743 [g41]) | -
cadmium transport out via ABC system | ATP [cytosol] + Cadmium [cytosol] + Water [cytosol] → ADP [cytosol] + Cadmium [extracellular] + proton [cytosol] + hydrogenphosphate [cytosol] | several | 3.6.3.3, 3.6.3.46 | 592010.4.peg.856 [g119] or 592010.4.peg.2330 [g120] or 592010.4.peg.727 [g121] | -
cobalt transport in/out via permease (no H+) | Co2+ [cytosol] ⇌ Co2+ [extracellular] | several | - | 592010.4.peg.815 [g131] | -
iron (II) transport via ABC system | ATP [cytosol] + Fe2+ [extracellular] + Water [cytosol] → ADP [cytosol] + Fe2+ [cytosol] + proton [cytosol] + hydrogenphosphate [cytosol] | several | - | - | -
iron (III) transport via ABC system | ATP [cytosol] + Fe3+ [extracellular] + Water [cytosol] → ADP [cytosol] + Fe3+ [cytosol] + proton [cytosol] + hydrogenphosphate [cytosol] | several | 3.6.3.30 | - | -
iron (III) dicitrate transport via ABC system | ATP [cytosol] + 2 Citrate [extracellular] + Fe3+ [extracellular] + Water [cytosol] → ADP [cytosol] + 2 Citrate [cytosol] + Fe3+ [cytosol] + proton [cytosol] + hydrogenphosphate [cytosol] | several | - | 592010.4.peg.163 [g202] | -
Folate transport via proton simport | Folate [extracellular] + proton [extracellular] ⇌ Folate [cytosol] + proton [cytosol] | several | - | - | -
D-galactose transport via ABC system | ATP [cytosol] + D-Galactose [extracellular] + Water [cytosol] → ADP [cytosol] + D-Galactose [cytosol] + proton [cytosol] + hydrogenphosphate [cytosol] | several | 3.6.3.17 | 592010.4.peg.1914 [g231] and 592010.4.peg.1916 [g232] and 592010.4.peg.1913 [g233] | -
D-glucose transport via ABC system | ATP [cytosol] + D-glucose [extracellular] + Water [cytosol] → ADP [cytosol] + D-glucose [cytosol] + proton [cytosol] + hydrogenphosphate [cytosol] | several | 3.6.3.17 | 592010.4.peg.2882 [g76] or ((592010.4.peg.2172 [g77] or 592010.4.peg.2844 [g78] or 592010.4.peg.2322 [g79] or 592010.4.peg.2260 [g80] or 592010.4.peg.2687 [g81]) and (592010.4.peg.2323 [g82] or 592010.4.peg.2171 [g83]) and (592010.4.peg.2890 [g84] or 592010.4.peg.2686 [g85] or 592010.4.peg.2324 [g86] or 592010.4.peg.2170 [g87])) | -
Glycine betaine transport via ABC system | ATP [cytosol] + glycine betaine [extracellular] + Water [cytosol] → ADP [cytosol] + glycine betaine [cytosol] + proton [cytosol] + hydrogenphosphate [cytosol] | several | - | 592010.4.peg.1901 [g254] | -
Glycine betaine transport via proton symport, reversible | glycine betaine [extracellular] + proton [extracellular] ⇌ glycine betaine [cytosol] + proton [cytosol] | several | - | 592010.4.peg.2752 [g90] | -
sn-Glycerol 3-phosphate transport via ABC system | ATP [cytosol] + Glycerol 3-phosphate [extracellular] + Water [cytosol] → ADP [cytosol] + Glycerol 3-phosphate [cytosol] + proton [cytosol] + hydrogenphosphate [cytosol] | several | 3.6.3.20 | 592010.4.peg.1832 [g255] or 592010.4.peg.2791 [g256] or 592010.4.peg.2031 [g257] | -
Gly-Cys ABC transporter | ATP [cytosol] + Gly-Cys [extracellular] + Water [cytosol] → ADP [cytosol] + Gly-Cys [cytosol] + proton [cytosol] + hydrogenphosphate [cytosol] | several | - | 592010.4.peg.2830 [g62] or 592010.4.peg.978 [g63] or 592010.4.peg.2194 [g64] or 592010.4.peg.2834 [g65] or 592010.4.peg.2833 [g66] or 592010.4.peg.2264 [g67] or 592010.4.peg.2829 [g68] or 592010.4.peg.2831 [g69] | -
Glycyl-L-tyrosine transport via ABC system | ATP [cytosol] + Glycyl-L-tyrosine [extracellular] + Water [cytosol] → ADP [cytosol] + Glycyl-L-tyrosine [cytosol] + proton [cytosol] + hydrogenphosphate [cytosol] | several | - | 592010.4.peg.2830 [g62] or 592010.4.peg.978 [g63] or 592010.4.peg.2194 [g64] or 592010.4.peg.2834 [g65] or 592010.4.peg.2833 [g66] or 592010.4.peg.2264 [g67] or 592010.4.peg.2829 [g68] or 592010.4.peg.2831 [g69] | -
Heme transport via ABC system | ATP [cytosol] + Water [cytosol] + Protoheme [extracellular] → ADP [cytosol] + proton [cytosol] + Protoheme [cytosol] + hydrogenphosphate [cytosol] | several | 3.6.3.41 | - | -
L-histidine reversible transport via proton symport | proton [extracellular] + L-histidine [extracellular] ⇌ proton [cytosol] + L-histidine [cytosol] | several | - | - | -
L-isoleucine transport via ABC system | ATP [cytosol] + Water [cytosol] + L-isoleucine [extracellular] → ADP [cytosol] + proton [cytosol] + L-isoleucine [cytosol] + hydrogenphosphate [cytosol] | several | - | 592010.4.peg.1974 [g287] or 592010.4.peg.1972 [g288] or 592010.4.peg.1970 [g289] or 592010.4.peg.1971 [g290] or 592010.4.peg.1973 [g291] | -
L-isoleucine reversible transport via proton symport | proton [extracellular] + L-isoleucine [extracellular] ⇌ proton [cytosol] + L-isoleucine [cytosol] | several | - | 592010.4.peg.3084 [g292] | -
lactose transport via ABC system (import) | ATP [cytosol] + Water [cytosol] + Lactose [extracellular] → ADP [cytosol] + proton [cytosol] + Lactose [cytosol] + hydrogenphosphate [cytosol] | several | - | Unknown [g16] and (592010.4.peg.2029 [g305] or 592010.4.peg.1668 [g306] or 592010.4.peg.1675 [g307]) and Unknown [g16] | -
L-leucine transport via ABC system | ATP [cytosol] + Water [cytosol] + L-leucine [extracellular] → ADP [cytosol] + proton [cytosol] + L-leucine [cytosol] + hydrogenphosphate [cytosol] | several | - | 592010.4.peg.1974 [g287] or 592010.4.peg.1972 [g288] or 592010.4.peg.1970 [g289] or 592010.4.peg.1971 [g290] or 592010.4.peg.1973 [g291] | -
L-leucine reversible transport via proton symport | proton [extracellular] + L-leucine [extracellular] ⇌ proton [cytosol] + L-leucine [cytosol] | several | - | 592010.4.peg.3084 [g292] | -
maltohexaose transport via ABC system | ATP [cytosol] + Water [cytosol] + Maltohexaose [extracellular] → ADP [cytosol] + proton [cytosol] + Maltohexaose [cytosol] + hydrogenphosphate [cytosol] | several | - | 592010.4.peg.1860 [g313] or 592010.4.peg.723 [g314] or 592010.4.peg.722 [g315] or 592010.4.peg.1984 [g316] or 592010.4.peg.2259 [g317] or 592010.4.peg.1985 [g318] or 592010.4.peg.721 [g319] or 592010.4.peg.1858 [g320] | -
Maltotriose transport via ABC system | ATP [cytosol] + Water [cytosol] + maltotriose [extracellular] → ADP [cytosol] + proton [cytosol] + maltotriose [cytosol] + hydrogenphosphate [cytosol] | several | 3.6.3 | (592010.4.peg.1985 [g318] or 592010.4.peg.721 [g319] or 592010.4.peg.1858 [g320]) and (592010.4.peg.1860 [g313] or 592010.4.peg.723 [g314]) and Unknown [g16] and (592010.4.peg.722 [g315] or 592010.4.peg.1984 [g316] or 592010.4.peg.2259 [g317]) | -
maltose transport via ABC system | ATP [cytosol] + Water [cytosol] + Maltose [extracellular] → ADP [cytosol] + proton [cytosol] + Maltose [cytosol] + hydrogenphosphate [cytosol] | several | 3.6.3.19 | (Unknown [g16] and (592010.4.peg.2029 [g305] or 592010.4.peg.1668 [g306] or 592010.4.peg.1675 [g307]) and Unknown [g16]) or ((592010.4.peg.1985 [g318] or 592010.4.peg.721 [g319] or 592010.4.peg.1858 [g320]) and (592010.4.peg.1860 [g313] or 592010.4.peg.723 [g314]) and (592010.4.peg.722 [g315] or 592010.4.peg.1984 [g316] or 592010.4.peg.2259 [g317])) or 592010.4.peg.2882 [g76] or ((592010.4.peg.2172 [g77] or 592010.4.peg.2844 [g78] or 592010.4.peg.2322 [g79] or 592010.4.peg.2260 [g80] or 592010.4.peg.2687 [g81]) and (592010.4.peg.2323 [g82] or 592010.4.peg.2171 [g83]) and (592010.4.peg.2890 [g84] or 592010.4.peg.2686 [g85] or 592010.4.peg.2324 [g86] or 592010.4.peg.2170 [g87])) | -
mannotriose transport via ABC transporter | ATP [cytosol] + Water [cytosol] + mannotriose (beta-1,4) [extracellular] → ADP [cytosol] + proton [cytosol] + mannotriose (beta-1,4) [cytosol] + hydrogenphosphate [cytosol] | several | - | - | -
D-methionine transport via ABC system | ATP [cytosol] + Water [cytosol] + D-Methionine [extracellular] → ADP [cytosol] + proton [cytosol] + D-Methionine [cytosol] + hydrogenphosphate [cytosol] | several | - | Unknown [g16] and 592010.4.peg.1311 [g328] and 592010.4.peg.1313 [g329] | -
L-methionine S-oxide transport via ABC system | ATP [cytosol] + Water [cytosol] + L-Methionine Sulfoxide [extracellular] → ADP [cytosol] + proton [cytosol] + L-Methionine Sulfoxide [cytosol] + hydrogenphosphate [cytosol] | several | - | Unknown [g16] and 592010.4.peg.1311 [g328] and 592010.4.peg.1313 [g329] | -
L-methionine R-oxide transport via ABC system | ATP [cytosol] + Water [cytosol] + L-methionine-R-sulfoxide [extracellular] → ADP [cytosol] + proton [cytosol] + L-methionine-R-sulfoxide [cytosol] + hydrogenphosphate [cytosol] | several | - | Unknown [g16] and 592010.4.peg.1311 [g328] and 592010.4.peg.1313 [g329] | -
L-methionine transport via ABC system | ATP [cytosol] + Water [cytosol] + L-methionine [extracellular] → ADP [cytosol] + proton [cytosol] + L-methionine [cytosol] + hydrogenphosphate [cytosol] | several | - | Unknown [g16] and 592010.4.peg.1311 [g328] and 592010.4.peg.1313 [g329] | -
manganese transport via ABC system | ATP [cytosol] + Water [cytosol] + Mn2+ [extracellular] → ADP [cytosol] + proton [cytosol] + Mn2+ [cytosol] + hydrogenphosphate [cytosol] | several | 3.6.3.35 | 592010.4.peg.2022 [g336] and Unknown [g16] and 592010.4.peg.2023 [g337] and 592010.4.peg.2024 [g338] | -
Octadecanoate transport via proton symport | proton [extracellular] + octadecanoate (n-C18:0) [extracellular] → proton [cytosol] + octadecanoate (n-C18:0) [cytosol] | several | - | - | -
L-phenylalanine reversible transport via proton symport | proton [extracellular] + L-phenylalanine [extracellular] ⇌ proton [cytosol] + L-phenylalanine [cytosol] | several | - | - | -
phosphate transport in/out via three Na+ symporter | 3 Sodium [extracellular] + hydrogenphosphate [extracellular] ⇌ 3 Sodium [cytosol] + hydrogenphosphate [cytosol] | several | - | 592010.4.peg.1217 [g379] or 592010.4.peg.2980 [g380] | -
L-proline transport via ABC system | ATP [cytosol] + Water [cytosol] + L-proline [extracellular] → ADP [cytosol] + proton [cytosol] + hydrogenphosphate [cytosol] + L-proline [cytosol] | several | - | 592010.4.peg.1901 [g254] | -
D-ribose transport via ABC system | ATP [cytosol] + Water [cytosol] + D-ribose [extracellular] → ADP [cytosol] + proton [cytosol] + hydrogenphosphate [cytosol] + D-ribose [cytosol] | several | 3.6.3.17 | Unknown [g16] and (592010.4.peg.1237 [g175] or 592010.4.peg.2335 [g176] or 592010.4.peg.2233 [g177] or 592010.4.peg.2336 [g178] or 592010.4.peg.2481 [g179]) and (592010.4.peg.2232 [g180] or 592010.4.peg.2480 [g181] or 592010.4.peg.2334 [g182] or 592010.4.peg.1086 [g183] or 592010.4.peg.1239 [g184] or 592010.4.peg.3021 [g185]) and Unknown [g16] | -
L-serine reversible transport via proton symport | proton [extracellular] + L-serine [extracellular] ⇌ proton [cytosol] + L-serine [cytosol] | several | - | - | -
sulfate transport in via proton symport | proton [extracellular] + sulfate [extracellular] ⇌ proton [cytosol] + sulfate [cytosol] | several | - | - | -
spermidine transport via ABC system | ATP [cytosol] + Water [cytosol] + Spermidine [extracellular] → ADP [cytosol] + proton [cytosol] + hydrogenphosphate [cytosol] + Spermidine [cytosol] | several | 3.6.3.31 | - | -
taurine transport via ABC system | ATP [cytosol] + Water [cytosol] + Taurine [extracellular] → ADP [cytosol] + proton [cytosol] + hydrogenphosphate [cytosol] + Taurine [cytosol] | several | 3.6.3.36 | 592010.4.peg.1308 [g432] | -
L-threonine reversible transport via proton symport | proton [extracellular] + L-threonine [extracellular] ⇌ proton [cytosol] + L-threonine [cytosol] | several | - | - | -
trehalose  transport via ABC system | ATP [cytosol] + Water [cytosol] + Trehalose [extracellular] → ADP [cytosol] + proton [cytosol] + hydrogenphosphate [cytosol] + Trehalose [cytosol] | several | - | - | -
L-tryptophan reversible transport via proton symport | proton [extracellular] + L-tryptophan [extracellular] ⇌ proton [cytosol] + L-tryptophan [cytosol] | several | - | - | -
L-tyrosine reversible transport via proton symport | proton [extracellular] + L-tyrosine [extracellular] ⇌ proton [cytosol] + L-tyrosine [cytosol] | several | - | - | -
L-valine transport via ABC system | ATP [cytosol] + Water [cytosol] + L-valine [extracellular] → ADP [cytosol] + proton [cytosol] + hydrogenphosphate [cytosol] + L-valine [cytosol] | several | - | 592010.4.peg.1974 [g287] or 592010.4.peg.1972 [g288] or 592010.4.peg.1970 [g289] or 592010.4.peg.1973 [g291] or 592010.4.peg.1971 [g290] | -
L-valine reversible transport via proton symport | proton [extracellular] + L-valine [extracellular] ⇌ proton [cytosol] + L-valine [cytosol] | several | - | 592010.4.peg.3084 [g292] | -
zinc transport via ABC system | ATP [cytosol] + Water [cytosol] + Zinc [extracellular] → ADP [cytosol] + proton [cytosol] + hydrogenphosphate [cytosol] + Zinc [cytosol] | several | 3.6.3.5 | 592010.4.peg.1614 [g486] and (592010.4.peg.1613 [g487] or 592010.4.peg.2025 [g488]) and 592010.4.peg.1615 [g489] | -
Copper transport via ABC system | ATP [cytosol] + Cu2+ [extracellular] + Water [cytosol] → ADP [cytosol] + Cu2+ [cytosol] + proton [cytosol] + hydrogenphosphate [cytosol] | several | 3.6.3.4 | 592010.4.peg.856 [g119] or 592010.4.peg.2330 [g120] or 592010.4.peg.727 [g121] | -
Copper export via ATPase | ATP [cytosol] + Cu2+ [cytosol] + Water [cytosol] → ADP [cytosol] + Cu2+ [extracellular] + proton [cytosol] + hydrogenphosphate [cytosol] | several | 3.6.3, 3.6.3.4 | 592010.4.peg.856 [g119] or 592010.4.peg.2330 [g120] or 592010.4.peg.727 [g121] | -
magnesium transport via ABC system | ATP [cytosol] + Water [cytosol] + magnesium [extracellular] → ADP [cytosol] + proton [cytosol] + magnesium [cytosol] + hydrogenphosphate [cytosol] | several | 3.6.3.2 | - | -
magnesium transport in/out via permease (no H+) | magnesium [cytosol] ⇌ magnesium [extracellular] | several | - | 592010.4.peg.815 [g131] or 592010.4.peg.1877 [g334] | -

Genes: 592010.4.peg.2387, 592010.4.peg.742, 592010.4.peg.162, 592010.4.peg.741, 592010.4.peg.2388, 592010.4.peg.2386, 592010.4.peg.743, 592010.4.peg.2882, 592010.4.peg.2172, 592010.4.peg.2844, 592010.4.peg.2322, 592010.4.peg.2260, 592010.4.peg.2687, 592010.4.peg.2323, 592010.4.peg.2171, 592010.4.peg.2890, 592010.4.peg.2686, 592010.4.peg.2324, 592010.4.peg.2170, 592010.4.peg.2752, 592010.4.peg.1567, 592010.4.peg.856, 592010.4.peg.2330, 592010.4.peg.727, 592010.4.peg.815, 592010.4.peg.163, 592010.4.peg.1914, 592010.4.peg.1916, 592010.4.peg.1913, 592010.4.peg.1901, 592010.4.peg.1832, 592010.4.peg.2791, 592010.4.peg.2031, 592010.4.peg.2830, 592010.4.peg.978, 592010.4.peg.2194, 592010.4.peg.2834, 592010.4.peg.2833, 592010.4.peg.2264, 592010.4.peg.2829, 592010.4.peg.2831, 592010.4.peg.1974, 592010.4.peg.1972, 592010.4.peg.1970, 592010.4.peg.1971, 592010.4.peg.1973, 592010.4.peg.3084, Unknown, 592010.4.peg.2029, 592010.4.peg.1668, 592010.4.peg.1675, 592010.4.peg.1860, 592010.4.peg.723, 592010.4.peg.722, 592010.4.peg.1984, 592010.4.peg.2259, 592010.4.peg.1985, 592010.4.peg.721, 592010.4.peg.1858, 592010.4.peg.1311, 592010.4.peg.1313, 592010.4.peg.1877, 592010.4.peg.2022, 592010.4.peg.2023, 592010.4.peg.2024, 592010.4.peg.1217, 592010.4.peg.2980, 592010.4.peg.1237, 592010.4.peg.2335, 592010.4.peg.2233, 592010.4.peg.2336, 592010.4.peg.2481, 592010.4.peg.2232, 592010.4.peg.2480, 592010.4.peg.2334, 592010.4.peg.1086, 592010.4.peg.1239, 592010.4.peg.3021, 592010.4.peg.1308, 592010.4.peg.1614, 592010.4.peg.1613, 592010.4.peg.2025, 592010.4.peg.1615